Valine, leucine, and isoleucine metabolism in an organism or community that the file does not name
Subsystem of E_siraeum (behzadk/ParaGEM), a genome-scale metabolic model of an organism or community that the file does not name. It holds 15 reactions and 13 genes.
The model file names no subsystems; reactions are grouped by the subsystem or pathway that their identifiers have in BiGG, VMH, KEGG or MetaCyc, so a group may be only a fragment of its pathway.

1. Acetolactate synthase, EC 2.2.1.6
   H+ + 2 Pyruvate → (S)-2-Acetolactate + CO2  (cytosol)
   Genes: EDS00075_1 or EDS01438_1 or (EDS00075_1 and EDS01437_1) or (EDS00076_1 and EDS01438_1) or (EDS01384_1 and EDS01438_1)

2. Ketol-acid reductoisomerase (2,3-dihydroxy-3-methylbutanoate), EC 1.1.1.86
   (R)-2,3-Dihydroxy-3-methylbutanoate + NADP+ ⇌ (S)-2-Acetolactate + H+ + NADPH  (cytosol)
   Genes: EDS00077_1

3. Dihydroxy-acid dehydratase (2,3-dihydroxy-3-methylbutanoate), EC 4.2.1.9
   (R)-2,3-Dihydroxy-3-methylbutanoate → 3-Methyl-2-oxobutanoate + H2O  (cytosol)
   Genes: EDS00681_1

4. 2-isopropylmalate synthase, EC 2.3.3.13
   3-Methyl-2-oxobutanoate + Acetyl-CoA + H2O → 3-Carboxy-3-hydroxy-4-methylpentanoate + CoA + H+  (cytosol)
   Genes: EDS00333_1

5. 2-isopropylmalate hydratase, EC 4.2.1.33
   2-Isopropylmaleate + H2O ⇌ 3-Carboxy-3-hydroxy-4-methylpentanoate  (cytosol)
   Genes: EDS01434_1 and EDS01436_1

6. Valine transaminase, EC 2.6.1.6
   2-Oxoglutarate + L-Valine ⇌ 3-Methyl-2-oxobutanoate + L-Glutamate  (cytosol)
   Genes: EDS00804_1

7. Isoleucine transaminase, EC 2.6.1.42
   2-Oxoglutarate + L-Isoleucine ⇌ (S)-3-Methyl-2-oxopentanoate + L-Glutamate  (cytosol)
   Genes: EDS00804_1

8. Leucine transaminase, EC 2.6.1.67
   2-Oxoglutarate + L-Leucine ⇌ 4-Methyl-2-oxopentanoate + L-Glutamate  (cytosol)
   Genes: EDS00804_1

9. 3-isopropylmalate dehydrogenase, EC 1.1.1.85
   3-Carboxy-2-hydroxy-4-methylpentanoate + NAD+ → 3-Carboxy-4-methyl-2-oxopentanoate + H+ + NADH  (cytosol)
   Genes: EDS01432_1

10. 2-Oxo-4-methyl-3-carboxypentanoate decarboxylation, EC 1.1.1.85
   3-Carboxy-4-methyl-2-oxopentanoate + H+ → 4-Methyl-2-oxopentanoate + CO2  (cytosol)
   Genes: EDS01432_1 (can also be spontaneous)

11. 3-isopropylmalate dehydratase, EC 4.2.1.33
   3-Carboxy-2-hydroxy-4-methylpentanoate ⇌ 2-Isopropylmaleate + H2O  (cytosol)
   Genes: EDS01434_1 and EDS01436_1

12. L-threonine deaminase, EC 4.3.1.19
   L-Threonine → 2-Oxobutanoate + Ammonium  (cytosol)
   Genes: EDS01555_1

13. 2-aceto-2-hydroxybutanoate synthase, EC 2.2.1.6
   2-Oxobutanoate + H+ + Pyruvate → (S)-2-Aceto-2-hydroxybutanoate + CO2  (cytosol)
   Genes: (EDS00075_1 and EDS01437_1) or (EDS00076_1 and EDS01438_1) or (EDS01384_1 and EDS01438_1) or (EDS01437_1 and EDS01438_1)

14. Ketol-acid reductoisomerase (2-Acetolactate), EC 1.1.1.86
   (S)-2-Aceto-2-hydroxybutanoate + H+ + NADPH ⇌ (R)-2,3-Dihydroxy-3-methylpentanoate + NADP+  (cytosol)
   Genes: EDS00077_1

15. Dihydroxy-acid dehydratase (2,3-dihydroxy-3-methylpentanoate), EC 4.2.1.9
   (R)-2,3-Dihydroxy-3-methylpentanoate → (S)-3-Methyl-2-oxopentanoate + H2O  (cytosol)
   Genes: EDS00681_1

Genes: EDS00075_1, EDS01437_1, EDS00076_1, EDS01438_1, EDS01384_1, EDS00681_1, EDS00804_1, EDS01432_1, EDS01434_1, EDS01436_1, EDS00333_1, EDS00077_1, EDS01555_1